Glycine, serine and threonine metabolism in Escherichia coli O157:H7 (strain TW14359 / EHEC)
Subsystem of Path2Models BMID000000142028, a genome-scale metabolic model of Escherichia coli O157:H7 (strain TW14359 / EHEC). It holds 33 reactions and 35 genes.
The model assigns no subsystems; reactions are grouped by the KEGG pathway of their KEGG reaction, so a group may be only a fragment of its pathway. Arrows are two-way because the pipeline did not curate directions.

1. ATP:L-aspartate 4-phosphotransferase (MNXR861_i), EC 2.7.2.4
   ATP + L-aspartate(1-) <=> 4-phosphonato-L-aspartic acid(2-) + ADP  (intracellular)
   Genes: ECSP_0002 or ECSP_5010 or ECSP_5100

2. L-Aspartate-4-semialdehyde:NADP+ oxidoreductase (phosphorylating) (MNXR832_i), EC 1.2.1.11
   H(+) + 4-phosphonato-L-aspartic acid(2-) + NADPH <=> L-aspartate 4-semialdehyde + NADP(+) + phosphate  (intracellular)
   Genes: ECSP_4387

3. L-Homoserine:NAD+ oxidoreductase (MNXR3044_i), EC 1.1.1.3
   H(+) + NADH(2-) + L-aspartate 4-semialdehyde <=> L-homoserine zwitterion + NAD(+)  (intracellular)
   Genes: ECSP_0002 or ECSP_5010

4. ATP:L-homoserine O-phosphotransferase (MNXR3047_i), EC 2.7.1.39
   H(+) + O-phosphonato-L-homoserine(2-) + ADP <=> ATP + L-homoserine zwitterion  (intracellular)
   Genes: ECSP_0003

5. L-homoserine:NADP+ oxidoreductase (MNXR3045_i), EC 1.1.1.3
   H(+) + L-aspartate 4-semialdehyde + NADPH <=> L-homoserine zwitterion + NADP(+)  (intracellular)
   Genes: ECSP_0002 or ECSP_5010

6. p-Cumic alcohol:NADP+ oxidoreductase (MNXR947_i), EC 1.2.1.8
   H2O + betaine aldehyde + NADP(+) <=> 2 H(+) + betaine + NADPH  (intracellular)
   Genes: ECSP_0367

7. p-cumic alcohol:NAD+ oxidoreductase (MNXR946_i), EC 1.2.1.3, 1.2.1.8
   H2O + betaine aldehyde + NAD(+) <=> 2 H(+) + NADH(2-) + betaine  (intracellular)
   Genes: ECSP_0367

8. Trimethylaminoacetate:L-homosysteine S-methyltransferase (MNXR949_i), EC 2.1.1.5
   homocysteine zwitterion + betaine <=> N,N-dimethylglycine zwitterion + L-methionine zwitterion  (intracellular)
   Genes: ECSP_4884 or ECSP_5088

9. 3-Phospho-D-glycerate:NAD+ 2-oxidoreductase (MNXR4184_i), EC 1.1.1.95
   H(+) + NADH(2-) + 3-phospho-hydroxypyruvate <=> 3-phospho-D-glycerate + NAD(+)  (intracellular)
   Genes: ECSP_3880

10. 2-Phospho-D-glycerate 2,3-phosphomutase (MNXR4195_i), EC 5.4.2.1, 5.4.2.4
   3-phospho-D-glycerate <=> 2-phospho-D-glycerate  (intracellular)
   Genes: ECSP_0807 or ECSP_4609 or ECSP_5478

11. ATP:(R)-glycerate 3-phosphotransferase (MNXR2756_i), EC 2.7.1.31
   H(+) + 3-phospho-D-glycerate + ADP <=> D-glycerate + ATP  (intracellular)
   Genes: ECSP_0588 or ECSP_4095

12. D-Glycerate:NAD+ 2-oxidoreductase (MNXR2769_i), EC 1.1.1.26, 1.1.1.29, 1.1.1.79, 1.1.1.81
   H(+) + NADH(2-) + 3-hydroxypyruvate <=> D-glycerate + NAD(+)  (intracellular)
   Genes: ECSP_1334

13. D-Glycerate:NADP+ 2-oxidoreductase (MNXR3016_i), EC 1.1.1.79, 1.1.1.81, 1.1.1.92
   H(+) + 3-hydroxypyruvate + NADPH <=> D-glycerate + NADP(+)  (intracellular)
   Genes: ECSP_1334

14. R08558 (MNXR18214_i), EC 1.1.1.-, 1.1.1.1
   H(+) + betaine aldehyde + NADPH <=> NADP(+) + choline  (intracellular)
   Genes: ECSP_0366

15. choline:acceptor 1-oxidoreductase (MNXR56289_i), EC 1.1.99.1
   choline + an oxidized electron acceptor <=> AH2 + betaine aldehyde  (intracellular)
   Genes: ECSP_0366

16. R08557 (MNXR1151_i), EC 1.1.1.-, 1.1.1.1, 1.1.99.1
   H(+) + NADH(2-) + betaine aldehyde <=> NAD(+) + choline  (intracellular)
   Genes: ECSP_0366

17. L-threonine:NAD+ oxidoreductase (MNXR5057_i), EC 1.1.1.103
   2 H(+) + NADH(2-) + L-2-amino-3-oxobutanoate <=> L-threonine zwitterion + NAD(+)  (intracellular)
   Genes: ECSP_4613

18. dihydrolipoylprotein:NAD+ oxidoreductase (MNXR2572_i), EC 1.8.1.4
   H(+) + NADH(2-) + lipoylprotein <=> dihydrolipoylprotein + NAD(+)  (intracellular)
   Genes: ECSP_0117

19. S-aminomethyldihydrolipoylprotein:(6S)-tetrahydrofolate aminomethyltransferase (ammonia-forming) (MNXR55550_i), EC 2.1.2.10
   NH4(+) + dihydrolipoylprotein + (6R)-5,10-methylenetetrahydrofolate <=> (6S)-5,6,7,8-tetrahydrofolate + S(8)-aminomethyldihydrolipoylprotein  (intracellular)
   Genes: ECSP_3872 or ECSP_3495

20. glycine:lipoylprotein oxidoreductase (decarboxylating and acceptor-aminomethylating) (MNXR55549_i), EC 1.4.4.2
   CO(2) + S(8)-aminomethyldihydrolipoylprotein <=> glycine + lipoylprotein  (intracellular)
   Genes: ECSP_3870

21. L-Allothreonine acetaldehyde-lyase (MNXR5056_i), EC 4.1.2.48, 4.1.2.49, 4.1.2.5
   glycine + acetaldehyde <=> L-allothreonine zwitterion  (intracellular)
   Genes: ECSP_0975

22. 5,10-Methylenetetrahydrofolate:glycine hydroxymethyltransferase (MNXR2619_i), EC 2.1.2.1
   (6R)-5,10-methylenetetrahydrofolate + H2O + glycine <=> L-serine + (6S)-5,6,7,8-tetrahydrofolate  (intracellular)
   Genes: ECSP_3495 or ECSP_3872

23. O-phospho-L-serine phosphohydrolase (MNXR4486_i), EC 3.1.3.2, 3.1.3.26, 3.1.3.3, 3.1.3.8
   H2O + O-phospho-L-serine <=> L-serine + phosphate  (intracellular)
   Genes: ECSP_5470

24. L-serine ammonia-lyase (MNXR4812_i), EC 4.2.1.13, 4.3.1.15, 4.3.1.17, 4.3.1.19
   NH4(+) + pyruvate <=> L-serine  (intracellular)
   Genes: ECSP_2387 or ECSP_3749 or ECSP_4084 or ECSP_4089 or ECSP_4821

25. CDP-diacylglycerol:L-serine 3-phosphatidyltransferase (MNXR58187_i), EC 2.7.8.8
   H(+) + CMP + 3-sn-phosphatidyl-L-serine <=> a CDP-diacylglycerol + L-serine  (intracellular)
   Genes: ECSP_3532

26. L-serine hydro-lyase [adding 1-C-(indol-3-yl)glycerol 3-phosphate; L-tryptophan and glyceraldehyde-3-phosphate-forming] (MNXR5139_i), EC 4.2.1.20
   H2O + D-glyceraldehyde 3-phosphate + L-tryptophan zwitterion <=> L-serine + (1S,2R)-1-C-(indol-3-yl)glycerol 3-phosphate(2-)  (intracellular)
   Genes: ECSP_1779 or ECSP_1780

27. L-Serine:glyoxylate aminotransferase (MNXR5465_i), EC 2.6.1.45
   L-serine + glyoxylate <=> glycine + 3-hydroxypyruvate  (intracellular)
   Genes: ECSP_3495

28. L-threonine acetaldehyde-lyase (glycine-forming) (MNXR5055_i), EC 4.1.2.48, 4.1.2.5
   glycine + acetaldehyde <=> L-threonine zwitterion  (intracellular)
   Genes: ECSP_0975

29. L-threonine ammonia-lyase (2-oxobutanoate-forming) (MNXR5058_i), EC 4.3.1.19
   NH4(+) + 2-oxobutanoate <=> L-threonine zwitterion  (intracellular)
   Genes: ECSP_4089 or ECSP_4821

30. O-phospho-L-homoserine phosphate-lyase (adding water;L-threonine-forming) (MNXR5064_i), EC 4.2.3.1, 4.2.99.2
   O-phosphonato-L-homoserine(2-) + H2O <=> L-threonine zwitterion + phosphate  (intracellular)
   Genes: ECSP_0004

31. Acetyl-CoA:glycine C-acetyltransferase (MNXR2743_i), EC 2.3.1.29, 2.3.1.37
   H(+) + CoA + L-2-amino-3-oxobutanoate <=> acetyl-CoA(4-) + glycine  (intracellular)
   Genes: ECSP_4614

32. 3-Phosphoserine:2-oxoglutarate aminotransferase (MNXR32268_i), EC 2.6.1.52
   2-oxoglutarate + O-phospho-L-serine <=> 3-phospho-hydroxypyruvate + L-glutamate  (intracellular)
   Genes: ECSP_1011

33. D-serine ammonia-lyase (MNXR4811_i), EC 4.3.1.18
   NH4(+) + pyruvate <=> D-serine zwitterion  (intracellular)
   Genes: ECSP_3315